Pathway: Biosynthesis of cofactors - Sulfuracidifex tepidarius
KEGG pathway step01240
Organism: Sulfuracidifex tepidarius (Prokaryotes > Archaea > Thermoproteota > Sulfuracidifex)
Projected from a reference pathway through KEGG orthologs, so not all of it need apply to this organism.
Class: Pathway map

## De novo pyrimidine biosynthesis, glutamine (+ PRPP) => UMP (module M00051, complete in this genome)
Step 1: L-Glutamine => Carbamoyl phosphate. 2 ATP + L-Glutamine + HCO3- + H2O <=> 2 ADP + Orthophosphate + L-Glutamate + Carbamoyl phosphate (R00575, EC 6.3.5.5). Catalysed by carbamoyl-phosphate synthase large subunit: IC006_1361; carbamoyl-phosphate synthase small subunit: IC006_1360.
Step 2: Carbamoyl phosphate => N-Carbamoyl-L-aspartate. Carbamoyl phosphate + L-Aspartate <=> Orthophosphate + N-Carbamoyl-L-aspartate (R01397, EC 2.1.3.2). Catalysed by aspartate carbamoyltransferase catalytic subunit: IC006_1335; aspartate carbamoyltransferase regulatory subunit: IC006_1334.
Step 3: N-Carbamoyl-L-aspartate => (S)-Dihydroorotate. (S)-Dihydroorotate + H2O <=> N-Carbamoyl-L-aspartate (R01993, EC 3.5.2.3). Catalysed by dihydroorotase: IC006_1332.
Step 4: (S)-Dihydroorotate => Orotate. (S)-Dihydroorotate + Fumarate <=> Orotate + Succinate (R01867, EC 1.3.98.1). Catalysed by dihydroorotate dehydrogenase (fumarate): IC006_1331.
Step 5: Orotate + 5-Phospho-alpha-D-ribose 1-diphosphate => Orotidine 5'-phosphate. Orotidine 5'-phosphate + Diphosphate <=> Orotate + 5-Phospho-alpha-D-ribose 1-diphosphate (R01870, EC 2.4.2.10). Catalysed by orotate phosphoribosyltransferase: IC006_1336.
Step 6: Orotidine 5'-phosphate => UMP. Orotidine 5'-phosphate <=> UMP + CO2 (R00965, EC 4.1.1.23). Catalysed by orotidine-5'-phosphate decarboxylase: IC006_1337.

## Pyrimidine ribonucleotide biosynthesis, UMP => UDP/UTP,CDP/CTP (module M00052, complete in this genome)
Step 1: UMP <=> UDP. ATP + UMP <=> ADP + UDP (R00158, EC 2.7.4.22). Catalysed by uridylate kinase: IC006_1189.
Step 2: UDP <=> UTP. ATP + UDP <=> ADP + UTP (R00156, EC 2.7.4.6). Catalysed by nucleoside-diphosphate kinase: IC006_1825.
Step 3: UTP => CTP. ATP + UTP + Ammonia <=> ADP + Orthophosphate + CTP (R00571, EC 6.3.4.2). Catalysed by CTP synthase: IC006_1853. Alternatively: ATP + UTP + L-Glutamine + H2O <=> ADP + Orthophosphate + CTP + L-Glutamate (R00573, EC 6.3.4.2). Catalysed by CTP synthase: IC006_1853.
Step 4: CTP <=> CDP. ATP + CDP <=> ADP + CTP (R00570, EC 2.7.4.6). Catalysed by nucleoside-diphosphate kinase: IC006_1825.

## Molybdenum cofactor biosynthesis, GTP => molybdenum cofactor (module M00880, complete in this genome)
Step 1: GTP => (8S)-3',8-Cyclo-7,8-dihydroguanosine 5'-triphosphate. GTP + S-Adenosyl-L-methionine + Reduced acceptor <=> (8S)-3',8-Cyclo-7,8-dihydroguanosine 5'-triphosphate + 5'-Deoxyadenosine + L-Methionine + Acceptor (R09394, EC 4.1.99.22). Catalysed by GTP 3',8-cyclase: IC006_1222.
Step 2: (8S)-3',8-Cyclo-7,8-dihydroguanosine 5'-triphosphate => Precursor Z. (8S)-3',8-Cyclo-7,8-dihydroguanosine 5'-triphosphate + H2O <=> Precursor Z + Diphosphate (R11372, EC 4.6.1.17). Catalysed by cyclic pyranopterin monophosphate synthase: IC006_1251.
Step 3: Precursor Z => Molybdopterin. Precursor Z + 2 Thiocarboxy-[sulfur-carrier protein] <=> Molybdopterin + 2 Sulfur-carrier protein (R09395, EC 2.8.1.12). Catalysed by MoaE-MoaD fusion protein: IC006_2572.
Step 4: Molybdopterin => Adenylated molybdopterin. ATP + Molybdopterin <=> Diphosphate + Adenylated molybdopterin (R09726, EC 2.7.7.75). Catalysed by molybdopterin adenylyltransferase: IC006_2023.
Step 5: Adenylated molybdopterin => Molybdoenzyme molybdenum cofactor. Adenylated molybdopterin + Molybdate <=> Molybdoenzyme molybdenum cofactor + AMP + H2O (R09735, EC 2.10.1.1). Catalysed by molybdopterin molybdotransferase: IC006_1393.

## Thiamine biosynthesis, archaea, AIR (+ NAD+) => TMP/TPP (module M00896, complete in this genome)
Step 1: Glycine + NAD+ => ADP-5-ethyl-4-methylthiazole-2-carboxylate. NAD+ + Glycine + Hydrogen sulfide <=> Nicotinamide + ADP-5-ethyl-4-methylthiazole-2-carboxylate + 3 H2O (R12026, EC 2.4.2.59). Catalysed by sulfide-dependent adenosine diphosphate thiazole synthase: IC006_1529.
Step 2: ADP-5-ethyl-4-methylthiazole-2-carboxylate => 2-(2-Carboxy-4-methylthiazol-5-yl)ethyl phosphate. Reaction R10711. No gene is listed for this step.
Step 3: New starting compound: Aminoimidazole ribotide => 4-Amino-2-methyl-5-(phosphooxymethyl)pyrimidine. Aminoimidazole ribotide + S-Adenosyl-L-methionine <=> 4-Amino-2-methyl-5-(phosphooxymethyl)pyrimidine + 5'-Deoxyadenosine + L-Methionine + Formate + CO (R03472, EC 4.1.99.17). Catalysed by phosphomethylpyrimidine synthase: IC006_1587.
Step 4: 4-Amino-2-methyl-5-(phosphooxymethyl)pyrimidine => 4-Amino-5-hydroxymethyl-2-methylpyrimidine diphosphate. ATP + 4-Amino-2-methyl-5-(phosphooxymethyl)pyrimidine <=> ADP + 4-Amino-5-hydroxymethyl-2-methylpyrimidine diphosphate (R04509, EC 2.7.4.7). Catalysed by hydroxymethylpyrimidine kinase / phosphomethylpyrimidine kinase / thiamine-phosphate diphosphorylase: IC006_2571.
Step 5: 4-Amino-5-hydroxymethyl-2-methylpyrimidine diphosphate + 2-(2-Carboxy-4-methylthiazol-5-yl)ethyl phosphate => Thiamin monophosphate. 4-Amino-5-hydroxymethyl-2-methylpyrimidine diphosphate + 2-(2-Carboxy-4-methylthiazol-5-yl)ethyl phosphate <=> Thiamin monophosphate + Diphosphate + CO2 (R10712, EC 2.5.1.3). Catalysed by hydroxymethylpyrimidine kinase / phosphomethylpyrimidine kinase / thiamine-phosphate diphosphorylase: IC006_2571; thiamine-phosphate diphosphorylase: IC006_1999.
Step 6: Thiamin monophosphate => Thiamin diphosphate. ATP + Thiamin monophosphate <=> ADP + Thiamin diphosphate (R00617, EC 2.7.4.16). Catalysed by thiamine-monophosphate kinase: IC006_1815.

## Adenine ribonucleotide biosynthesis, IMP => ADP,ATP (module M00049, complete in this genome)
Step 1: IMP => N6-(1,2-Dicarboxyethyl)-AMP. GTP + IMP + L-Aspartate <=> GDP + Orthophosphate + N6-(1,2-Dicarboxyethyl)-AMP (R01135, EC 6.3.4.4). Catalysed by adenylosuccinate synthase: IC006_1810.
Step 2: N6-(1,2-Dicarboxyethyl)-AMP => AMP. N6-(1,2-Dicarboxyethyl)-AMP <=> Fumarate + AMP (R01083, EC 4.3.2.2). Catalysed by adenylosuccinate lyase: IC006_1813.
Step 3: AMP => ADP. ATP + AMP <=> 2 ADP (R00127, EC 2.7.4.3). Catalysed by adenylate kinase: IC006_1691; adenylate kinase: IC006_1635.
Step 4: ADP => ATP. ATP + NDP <=> ADP + Nucleoside triphosphate (R00331, EC 2.7.4.6). Catalysed by nucleoside-diphosphate kinase: IC006_1825.

## Cobalamin biosynthesis, anaerobic, uroporphyrinogen III => sirohydrochlorin => cobyrinate a,c-diamide (module M00924, partly present)
Step 1: Uroporphyrinogen III => Precorrin 2. 2 S-Adenosyl-L-methionine + Uroporphyrinogen III <=> 2 S-Adenosyl-L-homocysteine + Precorrin 2 (R03194, EC 2.1.1.107). Catalysed by uroporphyrin-III C-methyltransferase: IC006_2610.
Step 2: Precorrin 2 => Sirohydrochlorin. Precorrin 2 + NAD+ <=> Sirohydrochlorin + NADH + H+ (R03947, EC 1.3.1.76). Catalysed by precorrin-2 dehydrogenase: IC006_1875.
Step 3: Sirohydrochlorin => Cobalt-sirohydrochlorin. Sirohydrochlorin + Cobalt ion <=> Cobalt-sirohydrochlorin + 2 H+ (R05807, EC 4.99.1.3). Catalysed by sirohydrochlorin cobaltochelatase: IC006_1505.
Step 4: Cobalt-sirohydrochlorin => Cobalt-factor III. Cobalt-sirohydrochlorin + S-Adenosyl-L-methionine <=> Cobalt-factor III + S-Adenosyl-L-homocysteine (R05808, EC 2.1.1.151). Catalysed by precorrin-2/cobalt-factor-2 C20-methyltransferase: IC006_1624.
Step 5: Cobalt-factor III => Cobalt-precorrin 4. S-Adenosyl-L-methionine + Cobalt-factor III + Reduced acceptor <=> S-Adenosyl-L-homocysteine + Cobalt-precorrin 4 + Acceptor (R11580, EC 2.1.1.272). Catalysed by precorrin-3B C17-methyltransferase / cobalt-factor III methyltransferase: IC006_1621.
Step 6: Cobalt-precorrin 4 => Cobalt-precorrin 5A. Cobalt-precorrin 4 + S-Adenosyl-L-methionine <=> Cobalt-precorrin 5A + S-Adenosyl-L-homocysteine (R05810, EC 2.1.1.271). Catalysed by precorrin-4/cobalt-precorrin-4 C11-methyltransferase: IC006_1625.
Step 7: Cobalt-precorrin 5A => Cobalt-precorrin 5B. Cobalt-precorrin 5A + H2O <=> Cobalt-precorrin 5B + Acetaldehyde (R07772, EC 3.7.1.12). Catalysed by cobalt-precorrin 5A hydrolase: IC006_1626, IC006_1916.
Step 8: Cobalt-precorrin 5B => Cobalt-precorrin 6. Cobalt-precorrin 5B + S-Adenosyl-L-methionine <=> Cobalt-precorrin 6 + S-Adenosyl-L-homocysteine (R07773, EC 2.1.1.195). Catalysed by cobalt-precorrin-5B (C1)-methyltransferase: IC006_1622.
Step 9: Cobalt-precorrin 6 => Cobalt-dihydro-precorrin 6. Reaction R05812. No gene is listed for this step.
Step 10: Cobalt-dihydro-precorrin 6 => Cobalt-precorrin 7. Cobalt-dihydro-precorrin 6 + S-Adenosyl-L-methionine <=> Cobalt-precorrin 7 + S-Adenosyl-L-homocysteine + CO2 (R07774, EC 2.1.1.196). Catalysed by cobalt-precorrin-6B (C15)-methyltransferase: IC006_1623.
Step 11: Cobalt-precorrin 7 => Cobalt-precorrin 8. Cobalt-precorrin 7 + S-Adenosyl-L-methionine <=> Cobalt-precorrin 8 + S-Adenosyl-L-homocysteine (R07775, EC 2.1.1.289). Catalysed by cobalt-precorrin-7 (C5)-methyltransferase: IC006_1627.
Step 12: Cobalt-precorrin 8 <=> Cobyrinate (R05814, EC 5.4.99.60). Catalysed by precorrin-8X/cobalt-precorrin-8 methylmutase: IC006_1620.
Step 13: Cobyrinate => Cob(II)yrinate a,c diamide. Cobyrinate + 2 L-Glutamine + 2 ATP + 2 H2O <=> Cob(II)yrinate a,c diamide + 2 L-Glutamate + 2 ADP + 2 Orthophosphate (R05815, EC 6.3.5.11). Catalysed by cobyrinic acid a,c-diamide synthase: IC006_1500.

## Siroheme biosynthesis, glutamyl-tRNA => siroheme (module M00846, partly present)
Step 1: L-Glutamyl-tRNA(Glu) => (S)-4-Amino-5-oxopentanoate. L-Glutamyl-tRNA(Glu) + NADPH + H+ <=> (S)-4-Amino-5-oxopentanoate + tRNA(Glu) + NADP+ (R04109, EC 1.2.1.70). Catalysed by glutamyl-tRNA reductase: IC006_1874.
Step 2: (S)-4-Amino-5-oxopentanoate => 5-Aminolevulinate. 5-Aminolevulinate <=> (S)-4-Amino-5-oxopentanoate (R02272, EC 5.4.3.8). Catalysed by glutamate-1-semialdehyde 2,1-aminomutase: IC006_1872, IC006_2402.
Step 3: 5-Aminolevulinate => Porphobilinogen. 2 5-Aminolevulinate <=> Porphobilinogen + 2 H2O (R00036, EC 4.2.1.24). Catalysed by porphobilinogen synthase: IC006_1873.
Step 4: Porphobilinogen => Hydroxymethylbilane. 4 Porphobilinogen + H2O <=> Hydroxymethylbilane + 4 Ammonia (R00084, EC 2.5.1.61). Catalysed by hydroxymethylbilane synthase: IC006_1871.
Step 5: Hydroxymethylbilane => Uroporphyrinogen III. Hydroxymethylbilane <=> Uroporphyrinogen III + H2O (R03165, EC 4.2.1.75). Catalysed by uroporphyrinogen-III synthase: IC006_1870.
Step 6: Uroporphyrinogen III => Precorrin 2. Reaction R03194 (IC006_2610), as in step 1 of module M00924.
Step 7: Precorrin 2 => Sirohydrochlorin. Reaction R03947 (IC006_1875), as in step 2 of module M00924.
Step 8: Sirohydrochlorin => Siroheme. Reaction R02864. No gene is listed for this step.

## Cobalamin biosynthesis, aerobic, uroporphyrinogen III => precorrin 2 => cobyrinate a,c-diamide (module M00925, partly present)
Step 1: Uroporphyrinogen III => Precorrin 2. Reaction R03194 (IC006_2610), as in step 1 of module M00924.
Step 2: Precorrin 2 => Precorrin 3A. S-Adenosyl-L-methionine + Precorrin 2 <=> S-Adenosyl-L-homocysteine + Precorrin 3A + H+ (R03948, EC 2.1.1.130). Catalysed by precorrin-2/cobalt-factor-2 C20-methyltransferase: IC006_1624.
Step 3: Precorrin 3A => Precorrin 3B. Reaction R05217. No gene is listed for this step.
Step 4: Precorrin 3B => Precorrin 4. S-Adenosyl-L-methionine + Precorrin 3B <=> S-Adenosyl-L-homocysteine + Precorrin 4 (R05180, EC 2.1.1.131). Catalysed by precorrin-3B C17-methyltransferase / cobalt-factor III methyltransferase: IC006_1621.
Step 5: Precorrin 4 => Precorrin 5. S-Adenosyl-L-methionine + Precorrin 4 <=> S-Adenosyl-L-homocysteine + Precorrin 5 (R05181, EC 2.1.1.133). Catalysed by precorrin-4/cobalt-precorrin-4 C11-methyltransferase: IC006_1625.
Step 6: Precorrin 5 => Precorrin 6X. Reaction R05219. No gene is listed for this step.
Step 7: Precorrin 6X => Precorrin 6Y. Reaction R05150. No gene is listed for this step.
Step 8: Precorrin 6Y => Precorrin 8X. Reaction R05149. No gene is listed for this step.
Step 9: Precorrin 8X <=> Hydrogenobyrinate (R05177, EC 5.4.99.61). Catalysed by precorrin-8X/cobalt-precorrin-8 methylmutase: IC006_1620.
Step 10: Hydrogenobyrinate => Hydrogenobyrinate a,c diamide. Hydrogenobyrinate + 2 L-Glutamine + 2 ATP + 2 H2O <=> Hydrogenobyrinate a,c diamide + 2 Orthophosphate + 2 L-Glutamate + 2 ADP (R05224, EC 6.3.5.9). Catalysed by cobyrinic acid a,c-diamide synthase: IC006_1500.
Step 11: Hydrogenobyrinate a,c diamide => Cob(II)yrinate a,c diamide. Reaction R05227. No gene is listed for this step.

## Cobalamin biosynthesis, cobyrinate a,c-diamide => cobalamin (module M00122, partly present)
Step 1: Cob(II)yrinate a,c diamide => Adenosyl cobyrinate a,c diamide. 2 ATP + 2 Cob(II)yrinate a,c diamide + [Reduced NADPH---hemoprotein reductase] <=> 2 Triphosphate + 2 Adenosyl cobyrinate a,c diamide + [Oxidized NADPH---hemoprotein reductase] (R12184, EC 2.5.1.17). Catalysed by cob(I)alamin adenosyltransferase: IC006_1237, IC006_1310.
Step 2: Adenosyl cobyrinate a,c diamide => Adenosyl cobyrinate hexaamide. Adenosyl cobyrinate a,c diamide + 4 L-Glutamine + 4 ATP + 4 H2O <=> Adenosyl cobyrinate hexaamide + 4 L-Glutamate + 4 Orthophosphate + 4 ADP (R05225, EC 6.3.5.10). Catalysed by adenosylcobyric acid synthase: IC006_2066.
Step 3: Adenosyl cobyrinate hexaamide => Adenosyl cobinamide. ATP + Adenosyl cobyrinate hexaamide + (R)-1-Aminopropan-2-ol <=> ADP + Orthophosphate + Adenosyl cobinamide (R07302, EC 6.3.1.10). Catalysed by adenosylcobinamide-phosphate synthase: IC006_2064.
Step 4: Adenosyl cobinamide => Adenosyl cobinamide phosphate. Reaction R05221 or R06558. No gene is listed for this step.
- Alternative to steps 3-4: Adenosyl cobyrinate hexaamide => Adenosyl cobinamide phosphate. Adenosyl cobyrinate hexaamide + D-1-Aminopropan-2-ol O-phosphate + ATP <=> Adenosyl cobinamide phosphate + ADP + Orthophosphate (R06529, EC 6.3.1.10). Catalysed by adenosylcobinamide-phosphate synthase: IC006_2064.
Step 5: Adenosyl cobinamide phosphate => Adenosine-GDP-cobinamide. Reaction R05222. No gene is listed for this step.
Step 6: New starting compound: Dimethylbenzimidazole => N1-(5-Phospho-alpha-D-ribosyl)-5,6-dimethylbenzimidazole. Reaction R04148. No gene is listed for this step.
Step 7: N1-(5-Phospho-alpha-D-ribosyl)-5,6-dimethylbenzimidazole => alpha-Ribazole. Reaction R04594. No gene is listed for this step.
Step 8: Adenosine-GDP-cobinamide + alpha-Ribazole => Cobamide coenzyme. Cobamide coenzyme + GMP <=> Adenosine-GDP-cobinamide + alpha-Ribazole (R05223, EC 2.7.8.26). Catalysed by adenosylcobinamide-GDP ribazoletransferase: IC006_2065.

## Riboflavin biosynthesis, fungi, GTP => riboflavin/FMN/FAD (module M00911, partly present)
Step 1: GTP => 2,5-Diamino-6-(5-phospho-D-ribosylamino)pyrimidin-4(3H)-one. Reaction R00425. No gene is listed for this step.
Step 2: 2,5-Diamino-6-(5-phospho-D-ribosylamino)pyrimidin-4(3H)-one => 2,5-Diamino-6-(5-phospho-D-ribitylamino)pyrimidin-4(3H)-one. 2,5-Diamino-6-(5-phospho-D-ribosylamino)pyrimidin-4(3H)-one + NADH + H+ <=> 2,5-Diamino-6-(5-phospho-D-ribitylamino)pyrimidin-4(3H)-one + NAD+ (R09375, EC 1.1.1.302). Catalysed by 2,5-diamino-6-(ribosylamino)-4(3H)-pyrimidinone 5'-phosphate reductase: IC006_1817. Alternatively: 2,5-Diamino-6-(5-phospho-D-ribosylamino)pyrimidin-4(3H)-one + NADPH + H+ <=> 2,5-Diamino-6-(5-phospho-D-ribitylamino)pyrimidin-4(3H)-one + NADP+ (R09376, EC 1.1.1.302). Catalysed by 2,5-diamino-6-(ribosylamino)-4(3H)-pyrimidinone 5'-phosphate reductase: IC006_1817.
Step 3: 2,5-Diamino-6-(5-phospho-D-ribitylamino)pyrimidin-4(3H)-one => 5-Amino-6-(5'-phospho-D-ribitylamino)uracil. Reaction R09377. No gene is listed for this step.
Step 4: 5-Amino-6-(5'-phospho-D-ribitylamino)uracil => 5-Amino-6-(1-D-ribitylamino)uracil. Reaction R07280. No gene is listed for this step.
Step 5: New starting compound: D-Ribulose 5-phosphate => L-3,4-Dihydroxybutan-2-one 4-phosphate. D-Ribulose 5-phosphate <=> L-3,4-Dihydroxybutan-2-one 4-phosphate + Formate (R07281, EC 4.1.99.12). Catalysed by 3,4-dihydroxy 2-butanone 4-phosphate synthase: IC006_1497.
Step 6: 5-Amino-6-(1-D-ribitylamino)uracil + L-3,4-Dihydroxybutan-2-one 4-phosphate => 6,7-Dimethyl-8-(D-ribityl)lumazine. 5-Amino-6-(1-D-ribitylamino)uracil + L-3,4-Dihydroxybutan-2-one 4-phosphate <=> 6,7-Dimethyl-8-(D-ribityl)lumazine + 2 H2O + Orthophosphate (R04457, EC 2.5.1.78). Catalysed by 6,7-dimethyl-8-ribityllumazine synthase: IC006_1495.
Step 7: 6,7-Dimethyl-8-(D-ribityl)lumazine => Riboflavin. 2 6,7-Dimethyl-8-(D-ribityl)lumazine <=> Riboflavin + 5-Amino-6-(1-D-ribitylamino)uracil (R00066, EC 2.5.1.9). Catalysed by riboflavin synthase: IC006_1496.
Step 8: Riboflavin => FMN. Reaction R00549. No gene is listed for this step.
Step 9: FMN => FAD. Reaction R00161. No gene is listed for this step.

## Coenzyme A biosynthesis, archaea, 2-oxoisovalerate => 4-phosphopantoate => CoA (module M00914, partly present)
Step 1: 3-Methyl-2-oxobutanoic acid => 2-Dehydropantoate. 5,10-Methylenetetrahydrofolate + 3-Methyl-2-oxobutanoic acid + H2O <=> Tetrahydrofolate + 2-Dehydropantoate (R01226, EC 2.1.2.11). Catalysed by 3-methyl-2-oxobutanoate hydroxymethyltransferase: IC006_2576.
Step 2: 2-Dehydropantoate => (R)-Pantoate. Reaction R02472. No gene is listed for this step.
Step 3: (R)-Pantoate => (R)-4-Phosphopantoate. ATP + (R)-Pantoate <=> ADP + (R)-4-Phosphopantoate (R09378, EC 2.7.1.169). Catalysed by pantoate kinase: IC006_2574.
Step 4: (R)-4-Phosphopantoate => D-4'-Phosphopantothenate. ATP + (R)-4-Phosphopantoate + beta-Alanine <=> AMP + Diphosphate + D-4'-Phosphopantothenate (R09379, EC 6.3.2.36). Catalysed by 4-phosphopantoate---beta-alanine ligase: IC006_2575.
Step 5: D-4'-Phosphopantothenate => (R)-4'-Phosphopantothenoyl-L-cysteine. CTP + D-4'-Phosphopantothenate + L-Cysteine <=> CMP + Diphosphate + (R)-4'-Phosphopantothenoyl-L-cysteine (R04231, EC 6.3.2.5). Catalysed by phosphopantothenoylcysteine decarboxylase / phosphopantothenate---cysteine ligase: IC006_1846.
Step 6: (R)-4'-Phosphopantothenoyl-L-cysteine => Pantetheine 4'-phosphate. (R)-4'-Phosphopantothenoyl-L-cysteine <=> Pantetheine 4'-phosphate + CO2 (R03269, EC 4.1.1.36). Catalysed by phosphopantothenoylcysteine decarboxylase / phosphopantothenate---cysteine ligase: IC006_1846.
Step 7: Pantetheine 4'-phosphate => Dephospho-CoA. Reaction R03035. No gene is listed for this step.
Step 8: Dephospho-CoA => CoA. GTP + Dephospho-CoA <=> GDP + CoA (R12608, EC 2.7.1.237). Catalysed by GTP-dependent dephospho-CoA kinase: IC006_1511.

## NAD biosynthesis, aspartate => quinolinate => NAD (module M00115, partly present)
Step 1: L-Aspartate => Iminoaspartate. L-Aspartate + Oxygen <=> Iminoaspartate + Hydrogen peroxide (R00481, EC 1.4.3.16). Catalysed by L-aspartate oxidase: IC006_0200.
Step 2: Iminoaspartate => Quinolinate. Quinolinate + 2 H2O + Orthophosphate <=> Iminoaspartate + Glycerone phosphate (R04292, EC 2.5.1.72). Catalysed by quinolinate synthase: IC006_0067.
Step 3: Quinolinate => Nicotinate D-ribonucleotide. Nicotinate D-ribonucleotide + Diphosphate + CO2 <=> Quinolinate + 5-Phospho-alpha-D-ribose 1-diphosphate (R03348, EC 2.4.2.19). Catalysed by nicotinate-nucleotide pyrophosphorylase (carboxylating): IC006_2522.
Step 4: Nicotinate D-ribonucleotide => Deamino-NAD+. Reaction R03005. No gene is listed for this step.
Step 5: Deamino-NAD+ => NAD+. ATP + Deamino-NAD+ + Ammonia <=> AMP + Diphosphate + NAD+ (R00189, EC 6.3.1.5). Catalysed by NAD+ synthase: IC006_0048.

## Heme biosynthesis, archaea, siroheme => heme (module M00847, partly present)
Step 1: Siroheme => 12,18-Didecarboxysiroheme. Reaction R12000. No gene is listed for this step.
Step 2: 12,18-Didecarboxysiroheme <=> Fe-coproporphyrin III (R12001). Catalysed by Fe-coproporphyrin III synthase: IC006_2193.
Step 3: Fe-coproporphyrin III => Heme. Fe-coproporphyrin III + 2 S-Adenosyl-L-methionine <=> Heme + 2 CO2 + 2 5'-Deoxyadenosine + 2 L-Methionine (R12002, EC 1.3.98.6). Catalysed by AdoMet-dependent heme synthase: IC006_2192.

## Further reactions
- L-Glutamate => L-Glutamyl-tRNA(Glu). tRNA(Glu) + L-Glutamate + ATP <=> L-Glutamyl-tRNA(Glu) + Diphosphate + AMP (R05578, EC 6.1.1.17). Catalysed by glutamyl-tRNA synthetase: IC006_1952.
- 3-Ketoglutaryl-[acp] methyl ester => 3-Hydroxyglutaryl-[acp] methyl ester. 3-Ketoglutaryl-[acp] methyl ester + NADPH + H+ <=> 3-Hydroxyglutaryl-[acp] methyl ester + NADP+ (R10116, EC 1.1.1.100). Catalysed by 3-oxoacyl-[acyl-carrier protein] reductase: IC006_0773, IC006_1187, IC006_2706.
- 3-Ketopimeloyl-[acp] methyl ester => 3-Hydroxypimeloyl-[acp] methyl ester. 3-Ketopimeloyl-[acp] methyl ester + NADPH + H+ <=> 3-Hydroxypimeloyl-[acp] methyl ester + NADP+ (R10120, EC 1.1.1.100). Catalysed by 3-oxoacyl-[acyl-carrier protein] reductase: IC006_0773, IC006_1187, IC006_2706.
- 4-Hydroxybenzoate + all-trans-Polyprenyl diphosphate => 4-Hydroxy-3-polyprenylbenzoate. all-trans-Polyprenyl diphosphate + 4-Hydroxybenzoate <=> 4-Hydroxy-3-polyprenylbenzoate + Diphosphate (R05000, EC 2.5.1.39). Catalysed by 4-hydroxybenzoate polyprenyltransferase: IC006_1920.
- 4-Hydroxy-3-polyprenylbenzoate => 2-Polyprenylphenol. 2-Polyprenylphenol + CO2 <=> 4-Hydroxy-3-polyprenylbenzoate (R04985, EC 4.1.1.98). Catalysed by 4-hydroxy-3-polyprenylbenzoate decarboxylase: IC006_1121; flavin prenyltransferase: IC006_1530.
- L-Formylkynurenine => L-Kynurenine. L-Formylkynurenine + H2O <=> Formate + L-Kynurenine (R01959, EC 3.5.1.9). Catalysed by arylformamidase: IC006_1613.
- D-Mannose 1-phosphate => GDP-mannose. GTP + D-Mannose 1-phosphate <=> Diphosphate + GDP-mannose (R00885, EC 2.7.7.13). Catalysed by mannose-1-phosphate guanylyltransferase: IC006_1580.
- D-Glucose 1-phosphate => UDP-glucose. UTP + D-Glucose 1-phosphate <=> Diphosphate + UDP-glucose (R00289, EC 2.7.7.9). Catalysed by UTP--glucose-1-phosphate uridylyltransferase: IC006_2200.
- UDP-glucose => UDP-glucuronate. UDP-glucose + H2O + 2 NAD+ <=> UDP-glucuronate + 2 NADH + 2 H+ (R00286, EC 1.1.1.22). Catalysed by UDPglucose 6-dehydrogenase: IC006_2201.
- (2R)-3-Sulfolactate => 3-Sulfopyruvate. (2R)-3-Sulfolactate + NAD+ <=> 3-Sulfopyruvate + NADH + H+ (R07136, EC 1.1.1.337). Catalysed by L-2-hydroxycarboxylate dehydrogenase (NAD+): IC006_0144.
- Tetrahydrofolate => 5,10-Methylenetetrahydrofolate. 5,10-Methylenetetrahydrofolate + Glycine + H2O <=> Tetrahydrofolate + L-Serine (R00945, EC 2.1.2.1). Catalysed by glycine hydroxymethyltransferase: IC006_1048.
- D-Ribose 5-phosphate + D-Glyceraldehyde 3-phosphate + L-Glutamine => Pyridoxal phosphate. D-Ribose 5-phosphate + D-Glyceraldehyde 3-phosphate + L-Glutamine <=> Pyridoxal phosphate + L-Glutamate + 3 H2O + Orthophosphate (R10089, EC 4.3.3.6). Catalysed by pyridoxal 5'-phosphate synthase pdxS subunit: IC006_1294; pyridoxal 5'-phosphate synthase pdxT subunit: IC006_1295.
- Phylloquinone => Phylloquinol. Phylloquinone + NADH + H+ <=> Phylloquinol + NAD+ (R03816, EC 1.6.5.2). Catalysed by NAD(P)H dehydrogenase (quinone): IC006_0751.
- Heme => Heme O. Heme + H2O + trans,trans-Farnesyl diphosphate <=> Heme O + Diphosphate (R07411, EC 2.5.1.141). Catalysed by heme o synthase: IC006_1374.
- GTP => 7,8-Dihydroneopterin 3'-triphosphate. GTP + H2O <=> 7,8-Dihydroneopterin 3'-triphosphate + Formate (R00424, EC 3.5.4.16). Catalysed by GTP cyclohydrolase IA: IC006_1224.
- 7,8-Dihydroneopterin 3'-triphosphate => 6-Pyruvoyltetrahydropterin. 7,8-Dihydroneopterin 3'-triphosphate <=> 6-Pyruvoyltetrahydropterin + Triphosphate (R04286, EC 4.2.3.12). Catalysed by 6-pyruvoyltetrahydropterin/6-carboxytetrahydropterin synthase: IC006_2590.
- 4-Methyl-5-(2-phosphooxyethyl)thiazole + 4-Amino-5-hydroxymethyl-2-methylpyrimidine diphosphate => Thiamin monophosphate. 4-Amino-5-hydroxymethyl-2-methylpyrimidine diphosphate + 4-Methyl-5-(2-phosphooxyethyl)thiazole <=> Diphosphate + Thiamin monophosphate (R03223, EC 2.5.1.3). Catalysed by hydroxymethylpyrimidine kinase / phosphomethylpyrimidine kinase / thiamine-phosphate diphosphorylase: IC006_2571; thiamine-phosphate diphosphorylase: IC006_1999.
- Menaquinone => Menaquinol. Menaquinone + H+ + NADH <=> Menaquinol + NAD+ (R02964, EC 1.6.5.2). Catalysed by NAD(P)H dehydrogenase (quinone): IC006_0751.
- NAD+ => NADP+. ATP + NAD+ <=> ADP + NADP+ (R00104, EC 2.7.1.23). Catalysed by NAD+ kinase: IC006_2649.
- Thiamine => 5-(2-Hydroxyethyl)-4-methylthiazole + 4-Amino-5-hydroxymethyl-2-methylpyrimidine. Thiamine + H2O <=> 4-Amino-5-hydroxymethyl-2-methylpyrimidine + 5-(2-Hydroxyethyl)-4-methylthiazole + H+ (R02133, EC 3.5.99.2). Catalysed by thiaminase (transcriptional activator TenA): IC006_0022, IC006_1075.
- 4-Amino-5-hydroxymethyl-2-methylpyrimidine => 4-Amino-2-methyl-5-(phosphooxymethyl)pyrimidine. ATP + 4-Amino-5-hydroxymethyl-2-methylpyrimidine <=> ADP + 4-Amino-2-methyl-5-(phosphooxymethyl)pyrimidine (R03471, EC 2.7.1.49). Catalysed by hydroxymethylpyrimidine kinase / phosphomethylpyrimidine kinase / thiamine-phosphate diphosphorylase: IC006_2571.
- Enzyme N6-(dihydrolipoyl)lysine <=> Enzyme N6-(lipoyl)lysine. Enzyme N6-(dihydrolipoyl)lysine + NAD+ <=> Enzyme N6-(lipoyl)lysine + NADH + H+ (R07618, EC 1.8.1.4). Catalysed by dihydrolipoyl dehydrogenase: IC006_0783, IC006_1342, IC006_2104, IC006_2814.
- L-Methionine => S-Adenosyl-L-methionine. Orthophosphate + Diphosphate + S-Adenosyl-L-methionine <=> ATP + L-Methionine + H2O (R00177, EC 2.5.1.6). Catalysed by S-adenosylmethionine synthetase: IC006_1856.
- Nicotinate => Nicotinate D-ribonucleotide. Nicotinate D-ribonucleotide + Diphosphate + ADP + Orthophosphate <=> Nicotinate + 5-Phospho-alpha-D-ribose 1-diphosphate + ATP + H2O + H+ (R01724, EC 6.3.4.21). Catalysed by nicotinate phosphoribosyltransferase: IC006_1213.
- Cob(I)alamin => Cobamide coenzyme. ATP + Cob(I)alamin <=> Triphosphate + Cobamide coenzyme (R01492, EC 2.5.1.17). Catalysed by cob(I)alamin adenosyltransferase: IC006_1237, IC006_1310.
- Reduced FMN => Dimethylbenzimidazole. Reduced FMN + Oxygen <=> Dimethylbenzimidazole + D-Erythrose 4-phosphate + H2O (R09083, EC 1.13.11.79). Catalysed by 5,6-dimethylbenzimidazole synthase: IC006_2634.

## Modules complete in this genome
- Adenine ribonucleotide biosynthesis, IMP => ADP,ATP (M00049)
- De novo pyrimidine biosynthesis, glutamine (+ PRPP) => UMP (M00051)
- Pyrimidine ribonucleotide biosynthesis, UMP => UDP/UTP,CDP/CTP (M00052)
- Molybdenum cofactor biosynthesis, GTP => molybdenum cofactor (M00880)
- Pyridoxal phosphate biosynthesis, R5P + glyceraldehyde-3P + glutamine => pyridoxal-P (M00916)
- Thiamine biosynthesis, archaea, AIR (+ NAD+) => TMP/TPP (M00896)
